One subsystem of Escherichia_coli (ChildrenGutMicrobialGEMs), a genome-scale metabolic model of Escherichia coli: 14 reactions.

- D-Glucosamine1-phosphate + Acetyl-CoA => H+ + CoA + N-Acetyl-D-glucosamine1-phosphate in the cytosol. Acetyl-CoA:D-glucosamine-1-phosphate N-acetyltransferase (EC 2.3.1.157), no gene assigned.
- N-Acetyl-D-glucosamine1-phosphate + UTP <=> PPi + UDP-N-acetylglucosamine in the cytosol. UTP:N-acetyl-alpha-D-glucosamine-1-phosphate uridylyltransferase (EC 2.7.7.23), no gene assigned.
- UDP-N-acetylglucosamine + Phosphoenolpyruvate <=> H+ + Phosphate + UDP-N-acetylglucosamine enolpyruvate in the cytosol. Phosphoenolpyruvate:UDP-N-acetyl-D-glucosamine (EC 2.5.1.7), no gene assigned.
- NADP + UDP-MurNAc <=> H+ + NADPH + UDP-N-acetylglucosamine enolpyruvate in the cytosol. UDP-N-acetylmuramate:NADP+ oxidoreductase (EC 1.1.1.158), no gene assigned.
- UDP-N-acetylglucosamine <=> UDP-N-acetyl-D-galactosamine in the cytosol. UDP-N-acetyl-D-glucosamine 4-epimerase (EC 5.1.3.2), no gene assigned.
- H2O + UDP-N-acetylglucosamine => UDP + N-Acetyl-D-mannosamine in the cytosol. UDP-N-acetyl-D-glucosamine 2-epimerase (EC 5.1.3.14), no gene assigned.
- Neu5Ac <=> Pyruvate + N-Acetyl-D-mannosamine in the cytosol. N-Acetylneuraminate pyruvate-lyase (EC 4.1.3.3), no gene assigned.
- ATP + N-Acetyl-D-mannosamine <=> ADP + N-Acetylmannosamine 6-phosphate in the cytosol. ATP:N-acyl-D-mannosamine 6-phosphotransferase (EC 2.7.1.60), no gene assigned.
- N-Acetyl-D-glucosamine 6-phosphate <=> N-Acetylmannosamine 6-phosphate in the cytosol. N-Acetyl-D-glucosamine 6-phosphate 2-epimerase (EC 5.1.3.9), no gene assigned.
- UDP-N-acetylglucosamine <=> UDP-N-acetyl-D-mannosamine in the cytosol. UDP-N-acetyl-D-glucosamine 2-epimerase (EC 5.1.3.14), no gene assigned.
- H2O + 2 NAD + UDP-N-acetyl-D-mannosamine <=> 3 H+ + 2 NADH + UDP-N-acetyl-D-mannosaminouronate in the cytosol. UDP-N-acetyl-D-mannosamine:NAD+ 1-oxidoreductase (EC 1.1.1.-), no gene assigned.
- D-Glucosamine1-phosphate <=> D-Glucosamine phosphate in the cytosol. D-Glucosamine 1-phosphate 1,6-phosphomutase (EC 5.4.2.10), no gene assigned.
- H2O + D-Glucosamine phosphate => D-fructose-6-phosphate + NH3 in the cytosol. D-Glucosamine-6-phosphate ketol-isomerase(deaminating) (EC 3.5.99.6), no gene assigned.
- H2O + N-Acetyl-D-glucosamine 6-phosphate <=> Acetate + D-Glucosamine phosphate in the cytosol. N-Acetyl-D-glucosamine-6-phosphate amidohydrolase (EC 3.5.1.25), no gene assigned.

Subsystem: Amino sugar and nucleotide sugar metabolism